Glycerolipid metabolism in Isoalcanivorax pacificus W11-5
Subsystem of KBase model GCF_000299335.2, a genome-scale metabolic model of Isoalcanivorax pacificus W11-5. It holds 3 reactions and 10 genes.
The model file names no subsystems; reactions are grouped by the subsystem or pathway that their identifiers have in BiGG, VMH, KEGG or MetaCyc, so a group may be only a fragment of its pathway.

- ATP + Glycerol <=> ADP + H+ + Glycerol-3-phosphate in the cytosol. ATP:glycerol 3-phosphotransferase (EC 2.7.1.30), encoded by S7S_RS05885. KEGG R00847.
- NAD + Glycerol <=> NADH + H+ + D-Glyceraldehyde in the cytosol. Glycerol:NAD+ oxidoreductase (EC 1.1.1.-, 1.1.1.1, 1.1.1.21), encoded by S7S_RS07310 and S7S_RS18790 and S7S_RS09305. KEGG R01036.
- H2O + NAD + D-Glyceraldehyde => NADH + 2 H+ + Glycerate in the cytosol. D-Glyceraldehyde:NAD+ oxidoreductase (EC 1.2.1.3), encoded by S7S_RS00555 and S7S_RS12220 and S7S_RS06160 and S7S_RS03465 and S7S_RS07250 and S7S_RS09450. KEGG R01752.

Genes: S7S_RS05885, S7S_RS07310, S7S_RS18790, S7S_RS09305, S7S_RS00555, S7S_RS12220, S7S_RS06160, S7S_RS03465, S7S_RS07250, S7S_RS09450